One subsystem of Lactobacillus paracasei subsp. paracasei Lpp74 (Tjmoutinho/Lactobacillus), a genome-scale metabolic model of Lacticaseibacillus paracasei subsp. paracasei Lpp74: 8 reactions and 12 genes.
The model file names no subsystems; reactions are grouped by the subsystem or pathway that their identifiers have in BiGG, VMH, KEGG or MetaCyc, so a group may be only a fragment of its pathway.

1. rxn02313, EC 1.1.1.-
   NADPH + H+ + L-Sorbose 1P ⇌ NADP + Sorbitol 6-phosphate  (cytosol)
   Genes: 1256199_._3_._peg_._1791

2. D-sorbitol-6-phosphate:NAD 2-oxidoreductase, EC 1.1.1.140
   NAD + Sorbitol 6-phosphate ⇌ NADH + H+ + D-fructose-6-phosphate  (cytosol)
   Genes: 1256199_._3_._peg_._2133 or 1256199_._3_._peg_._2133

3. ATP:6-deoxy-L-galactose 1-phosphotransferase, EC 2.7.1.52
   ATP + L-Fucose ⇌ ADP + H+ + L-Fucose 1-phosphate  (cytosol)
   Genes: 1256199_._3_._peg_._2203

4. ATP:D-fructose 1-phosphotransferase, EC 2.7.1.3
   ATP + D-Fructose ⇌ ADP + H+ + D-fructose-1-phosphate  (cytosol)
   Genes: 1256199_._3_._peg_._321

5. ATP:D-fructose-1-phosphate 6-phosphotransferase, EC 2.7.1.56
   ATP + D-fructose-1-phosphate ⇌ ADP + H+ + D-fructose-1,6-bisphosphate  (cytosol)
   Genes: ((1256199_._3_._peg_._507 or 1256199_._3_._peg_._73) and 1256199_._3_._peg_._2203) or 1256199_._3_._peg_._85

6. D-Fructose 1-phosphate D-glyceraldehyde-3-phosphate-lyase, EC 4.1.2.13
   D-fructose-1-phosphate ⇌ Glycerone-phosphate + D-Glyceraldehyde  (cytosol)
   Genes: 1256199_._3_._peg_._478 or 1256199_._3_._peg_._939

7. L-Rhamnulose-1-phosphate lactaldehyde-lyase, EC 4.1.2.19
   L-Rhamnulose 1-phosphate ⇌ Glycerone-phosphate + L-Lactaldehyde  (cytosol)
   Genes: 1256199_._3_._peg_._267 or 1256199_._3_._peg_._416

8. D-Mannose 6-phosphate 1,6-phosphomutase, EC 5.4.2.8
   D-mannose-6-phosphate ⇌ D-Mannose1-phosphate  (cytosol)
   Genes: 1256199_._3_._peg_._658

Genes: 1256199_._3_._peg_._507, 1256199_._3_._peg_._73, 1256199_._3_._peg_._2203, 1256199_._3_._peg_._85, 1256199_._3_._peg_._2133, 1256199_._3_._peg_._1791, 1256199_._3_._peg_._321, 1256199_._3_._peg_._478, 1256199_._3_._peg_._939, 1256199_._3_._peg_._267, 1256199_._3_._peg_._416, 1256199_._3_._peg_._658

Subsystem: Fructose and mannose metabolism